One subsystem of akk_GCF_023516715.1 (Zhangjyfree/fast-mic-manuscript), a genome-scale metabolic model of an organism or community that the file does not name: 12 reactions and 3 genes.

1. methionine aminotransferase, EC 2.6.1.1, 2.6.1.57, 2.6.1.5, 2.6.1.27
   L-Tyrosine + 4-methylthio 2-oxobutyrate <-> L-Methionine + p-hydroxyphenylpyruvate  (cytosol)
   Genes: NZ_JAMGSI010000001_1_1162 or NZ_JAMGSI010000001_1_394 or NZ_JAMGSI010000001_1_607

2. 2-keto-4-methylthiobutyrate transamination, EC 2.6.1.1, 2.6.1.57, 2.6.1.27
   L-Glutamate + 4-methylthio 2-oxobutyrate <-> L-Methionine + 2-Oxoglutarate  (cytosol)
   Genes: NZ_JAMGSI010000001_1_1162 or NZ_JAMGSI010000001_1_394 or NZ_JAMGSI010000001_1_607
   KEGG R07396; MetaNetX MNXR95923

3. L-Aspartate:2-oxoglutarate aminotransferase, EC 2.6.1.1, 2.6.1.57, 2.6.1.27
   2-Oxoglutarate + L-Aspartate <-> Oxaloacetate + L-Glutamate  (cytosol)
   Genes: NZ_JAMGSI010000001_1_1162 or NZ_JAMGSI010000001_1_394 or NZ_JAMGSI010000001_1_607
   KEGG R00355; MetaNetX MNXR96079

4. L-Tryptophan:2-oxoglutarate aminotransferase, EC 2.6.1.1, 2.6.1.57, 2.6.1.27
   2-Oxoglutarate + L-Tryptophan <-> L-Glutamate + Indolepyruvate  (cytosol)
   Genes: NZ_JAMGSI010000001_1_1162 or NZ_JAMGSI010000001_1_394 or NZ_JAMGSI010000001_1_607
   KEGG R00684; MetaNetX MNXR104947

5. L-Phenylalanine:2-oxoglutarate aminotransferase, EC 2.6.1.1, 2.6.1.57, 2.6.1.27
   2-Oxoglutarate + L-Phenylalanine <-> L-Glutamate + Phenylpyruvate  (cytosol)
   Genes: NZ_JAMGSI010000001_1_1162 or NZ_JAMGSI010000001_1_394 or NZ_JAMGSI010000001_1_607
   MetaNetX MNXR102631

6. L-Tyrosine:2-oxoglutarate aminotransferase, EC 2.6.1.1, 2.6.1.57, 2.6.1.27
   2-Oxoglutarate + L-Tyrosine <-> L-Glutamate + p-hydroxyphenylpyruvate  (cytosol)
   Genes: NZ_JAMGSI010000001_1_1162 or NZ_JAMGSI010000001_1_394 or NZ_JAMGSI010000001_1_607
   KEGG R00734; MetaNetX MNXR105000

7. L-Cysteine:2-oxoglutarate aminotransferase, EC 2.6.1.1, 2.6.1.57, 2.6.1.27
   2-Oxoglutarate + L-Cysteine <-> L-Glutamate + Mercaptopyruvate  (cytosol)
   Genes: NZ_JAMGSI010000001_1_1162 or NZ_JAMGSI010000001_1_394 or NZ_JAMGSI010000001_1_607
   KEGG R00895, R00896; MetaNetX MNXR96990

8. L-Cysteate:2-oxoglutarate aminotransferase, EC 2.6.1.1, 2.6.1.57, 2.6.1.27
   2-Oxoglutarate + L-Cysteate <-> L-Glutamate + 3-Sulfopyruvate  (cytosol)
   Genes: NZ_JAMGSI010000001_1_1162 or NZ_JAMGSI010000001_1_394 or NZ_JAMGSI010000001_1_607
   KEGG R02433; MetaNetX MNXR95161

9. 3-Sulfino-L-alanine:2-oxoglutarate aminotransferase, EC 2.6.1.1, 2.6.1.57, 2.6.1.27
   2-Oxoglutarate + 3-Sulfinoalanine <-> L-Glutamate + 3-Sulfinopyruvate  (cytosol)
   Genes: NZ_JAMGSI010000001_1_1162 or NZ_JAMGSI010000001_1_394 or NZ_JAMGSI010000001_1_607
   KEGG R02619; MetaNetX MNXR107620

10. 5-Hydroxy-L-tryptophan:2-oxoglutarate aminotransferase, EC 2.6.1.1, 2.6.1.57, 2.6.1.27
   2-Oxoglutarate + 5-Hydroxy-L-tryptophan <-> L-Glutamate + 5-Hydroxyindolepyruvate  (cytosol)
   Genes: NZ_JAMGSI010000001_1_1162 or NZ_JAMGSI010000001_1_394 or NZ_JAMGSI010000001_1_607
   MetaNetX MNXR107675

11. L-erythro-4-Hydroxyglutamate:2-oxoglutarate aminotransferase, EC 2.6.1.1, 2.6.1.57, 2.6.1.27
   2-Oxoglutarate + (2S,4R)-2-amino-4-hydroxypentanedioate <-> L-Glutamate + (2R)-2-hydroxy-4-oxopentanedioate  (cytosol)
   Genes: NZ_JAMGSI010000001_1_1162 or NZ_JAMGSI010000001_1_394 or NZ_JAMGSI010000001_1_607

12. L-arogenate:2-oxoglutarate aminotransferase, EC 2.6.1.1, 2.6.1.57, 2.6.1.27
   Oxaloacetate + Pretyrosine <-> L-Aspartate + Prephenate  (cytosol)
   Genes: NZ_JAMGSI010000001_1_1162 or NZ_JAMGSI010000001_1_394 or NZ_JAMGSI010000001_1_607
   KEGG R01731; MetaNetX MNXR107146

Subsystem: L-tyrosine degradation IV (to 4-methylphenol)